AGORA2 Helicobacter pylori GAM246Ai: Glutamate metabolism
Organism: Helicobacter pylori GAM246Ai
7 reactions and 8 genes.
Reactions are grouped by the subsystem they have in other AGORA2 strains.

- D-Glutamate <=> L-glutamate in the cytoplasm. glutamate racemase (EC 5.1.1.3), encoded by 1159037.3.1487.peg. MetaNetX MNXR31606.
- ATP + L-glutamate + H+ <=> ADP + L-Glutamyl 1-phosphate in the cytoplasm. ATP:L-glutamate 1-phosphotransferase, encoded by HMPREF1409_RS09525 or WP_000879972.1.
- ATP + L-glutamate + Ammonium => ADP + L-glutamine + H+ + phosphate in the cytoplasm. Glutamine Synthetase (EC 6.3.1.2), encoded by 1159037.3.574_18.peg. Rhea 16172; KEGG R00253; MetaNetX MNXR100024.
- L-glutamate + H+ => 4-Aminobutanoate + CO2 in the cytoplasm. Glutamate Decarboxylase (EC 4.1.1.15), encoded by HMPREF1409_RS05200 or WP_001158585.1. Rhea 17788; KEGG R00261; MetaNetX MNXR95942.
- L-glutamate + H2O + NADP+ <=> 2-Oxoglutarate + H+ + NADPH + Ammonium in the cytoplasm. glutamate dehydrogenase (NADP) (EC 1.4.1.4), encoded by 1159037.3.1182_8.peg. MetaNetX MNXR82980.
- 1-Pyrroline-5-carboxylate + 2 H2O + NAD+ => L-glutamate + H+ + NADH in the cytoplasm. 1-pyrroline-5-carboxylate dehydrogenase (EC 1.5.1.12), encoded by HMPREF1409_RS06235. MetaNetX MNXR69619.
- L-Glutamate 5-semialdehyde + H2O + NAD+ => L-glutamate + 2 H+ + NADH in the cytoplasm. 1-pyrroline-5-carboxylate dehydrogenase (EC 1.5.1.12), encoded by HMPREF1409_RS06235. MetaNetX MNXR32297.

Genes: HMPREF1409_RS09525, WP_000879972.1, 1159037.3.574_18.peg, HMPREF1409_RS05200, WP_001158585.1, 1159037.3.1182_8.peg, 1159037.3.1487.peg, HMPREF1409_RS06235